ZS_bin_23_pep (JianfengLiu1/Biohydrogen_GEMs_iMeta): Membrane Lipid Metabolism
Organism: an organism or community that the file does not name
3 reactions.
The model file names no subsystems; reactions are grouped by the subsystem or pathway that their identifiers have in BiGG, VMH, KEGG or MetaCyc, so a group may be only a fragment of its pathway.

reaction | equation | compartment | EC | gene rule | PMID
Acyl-CoA dehydrogenase (octanoyl-CoA) | FAD + Octanoyl-CoA (n-C8:0CoA) <-> FADH2 + Trans-Oct-2-enoyl-CoA | cytosol | 1.3.3.6, 1.3.8.7, 1.3.8.8, 1.3.99.-, 1.3.99.3 | - | -
Acyl-CoA dehydrogenase (decanoyl-CoA) | Decanoyl-CoA (n-C10:0CoA) + FAD <-> Trans-Dec-2-enoyl-CoA + FADH2 | cytosol | 1.3.99.3 | - | -
3-cis-2-trans-enoyl-CoA isomerase | Tetradecenoyl-CoA (n-C14:1CoA) <-> Trans-Tetradec-2-enoyl-CoA | cytosol | 5.3.3.8 | - | -